AGORA2 Escherichia coli HM605: Alanine and aspartate metabolism
Organism: Escherichia coli HM605
12 reactions and 17 genes.

1. Alanine Racemase, EC 5.1.1.1
   L-alanine <=> D-alanine  (cytosol)
   Genes: 752789.3.111.peg or 752789.3.1862.peg

2. D-alanine--D-alanine ligase (EC 6.3.2.4)
   2 D-alanine + ATP => ADP + D-Alanyl-D-alanine + H+ + phosphate  (cytosol)

3. D-Amino acid dehydrogenase, EC 1.4.99.1
   D-alanine + FAD + H2O => FADH2 + Ammonium + Pyruvate  (cytosol)
   Genes: WP_001266907.1 or ECHM_RS00815

4. N-Acetyl-L-Aspartate Amidohydrolase, EC 3.5.1.15
   N-acetyl-L-aspartate(2-) + H2O => Acetate + L-aspartate  (cytosol)
   Genes: ECHM_RS22185

5. Argininosuccinate Synthase, EC 6.3.4.5
   L-aspartate + ATP + L-citrulline => AMP + N(omega)-(L-Arginino)succinate + H+ + Diphosphate  (cytosol)
   Genes: 752789.3.2802_23.peg

6. Argininosuccinate Lyase, EC 4.3.2.1
   N(omega)-(L-Arginino)succinate <=> L-arginine + Fumarate  (cytosol)
   Genes: 752789.3.1963_26.peg or 752789.3.212_25.peg

7. Asparagine Synthase (Glutamine-Hydrolysing), EC 6.3.5.4
   L-aspartate + ATP + L-glutamine + H2O => AMP + L-asparagine + L-glutamate + H+ + Diphosphate  (cytosol)
   Genes: 752789.3.668_11.peg

8. L Aspartate ammonia ligase ADP forming
   L-aspartate + ATP + Ammonium <=> ADP + L-asparagine + H+ + phosphate  (cytosol)
   Genes: ECHM_RS15000

9. L-Asparagine Amidohydrolase / Cyanoamino Acid Metabolism / Nitrogen Metabolism Ec:3.5.1.1 Ec:3.5.1.38
   L-asparagine + H2O => L-aspartate + Ammonium  (cytosol)
   Genes: 752789.3.3118_15.peg or 752789.3.4466_16.peg

10. asparagine synthetase, EC 6.3.1.1
   L-aspartate + ATP + Ammonium => AMP + L-asparagine + H+ + Diphosphate  (cytosol)
   Genes: 752789.3.2195.peg

11. L-aspartase, EC 4.3.1.1
   L-aspartate => Fumarate + Ammonium  (cytosol)
   Genes: ECHM_RS08500 or WP_000069437.1

12. Aspartate Transaminase, EC 2.6.1.1
   2-Oxoglutarate + L-aspartate <=> L-glutamate + Oxaloacetate  (cytosol)
   Genes: 752789.3.1417.peg or 752789.3.406.peg

Genes: 752789.3.111.peg, 752789.3.1862.peg, 752789.3.1963_26.peg, 752789.3.212_25.peg, 752789.3.2802_23.peg, 752789.3.668_11.peg, 752789.3.2195.peg, ECHM_RS15000, ECHM_RS08500, WP_000069437.1, 752789.3.1417.peg, 752789.3.406.peg, WP_001266907.1, ECHM_RS00815, ECHM_RS22185, 752789.3.3118_15.peg, 752789.3.4466_16.peg